Energy Production and Conversion in an organism or community that the file does not name
Subsystem of SRR9220281.asm1 (Gibbons-Lab/2021_microbiome_course_data), a genome-scale metabolic model of an organism or community that the file does not name. It holds 3 reactions and 3 genes.
The model file names no subsystems; reactions are grouped by the subsystem or pathway that their identifiers have in BiGG, VMH, KEGG or MetaCyc, so a group may be only a fragment of its pathway.

reaction | equation | compartment | EC | gene rule | PMID
6PHBG2: Salicin 6-phosphate glucohydrolase | H2O + Salicin 6-phosphate <=> 2-(Hydroxymethyl)phenol + Beta D glucose 6 phosphate | cytosol | - | k141_32_3 | -
GAPD_1: Glyceraldehyde-3-phosphate dehydrogenase | Glyceraldehyde 3-phosphate + Nicotinamide adenine dinucleotide + Phosphate => 3-Phospho-D-glyceroyl phosphate + Nicotinamide adenine dinucleotide - reduced + H+ | cytosol | - | k141_15_130 | -
PFK_4: Phosphofructokinase (s7p) | ATP + Sedoheptulose 7-phosphate => ADP + Sedoheptulose 1,7-bisphosphate + H+ | cytosol | - | k141_59_27 | -